One subsystem of filtered-Reactions.tbl (DriesClose/Validation-PaRMMoSaHN), a genome-scale metabolic model of an organism or community that the file does not name: 3 reactions and 5 genes.

1. Glycolate:NAD+ oxidoreductase, EC 1.1.1.29
   NAD + Glycolate => H+ + Glyoxalate + NADH  (cytosol)
   Genes: HFBJIN_05045 or HFBJIN_10075 or HFBJIN_25225

2. D-Glycerate:NAD+ 2-oxidoreductase, EC 1.1.1.29
   NAD + Glycerate <=> H+ + NADH + Hydroxypyruvate  (cytosol)
   Genes: HFBJIN_05045 or HFBJIN_10075 or HFBJIN_25225

3. L-Arabinonate hydro-lyase, EC 4.2.1.25
   L-Arabinonate => H2O + 2-Dehydro-3-deoxy-L-pentonate  (cytosol)
   Genes: HFBJIN_08160 or HFBJIN_20810

Subsystem: L-arabinose degradation IV